Pyruvate metabolism in Erysipelotrichaceae bacterium 5 2 54FAA
Subsystem of AGORA2 Erysipelotrichaceae bacterium 5 2 54FAA, a genome-scale metabolic model of Erysipelotrichaceae bacterium 5 2 54FAA, version 2.01. It holds 15 reactions and 22 genes.

reaction | equation | compartment | EC | gene rule | PMID
aldehyde dehydrogenase (aminoacetaldehyde, nad[c]) | Aminoacetaldehyde + H2O + NAD+ <=> Glycine + 2 H+ + NADH | cytosol | 1.2.1.3 | 552396.3.peg.1324 | -
acetate kinase | Acetate + ATP <=> Acetyl phosphate + ADP | cytosol | 2.7.2.1 | 552396.3.peg.768 | -
phosphotransacetylase | Acetyl-CoA + phosphate <=> Acetyl phosphate + CoA | cytosol | 2.3.1.8 | 552396.3.peg.2610 or 552396.3.peg.500 | -
alcohol dehydrogenase (butanol) | butanol + NAD+ <=> Butanal + H+ + NADH | cytosol | 1.1.1.- | 552396.3.peg.1677 | -
D-Lactate dehydrogenase irreversible | 2 Ferricytochrome c + D-lactate => 2 Ferrocytochrome C + 2 H+ + Pyruvate | cytosol | 1.1.2.4, 1.1.2.5 | 552396.3.peg.791 | -
D-Lactate Dehydrogenase | D-lactate + NAD+ <=> H+ + NADH + Pyruvate | cytosol | 1.1.1.28 | 552396.3.peg.791 | -
pyruvate formate lyase | CoA + Pyruvate => Acetyl-CoA + Formate | cytosol | 2.3.1.54 | (552396.3.peg.1220 and 552396.3.peg.1221) or (552396.3.peg.1384 and 552396.3.peg.1385) or (552396.3.peg.1480 and 552396.3.peg.1481) or (552396.3.peg.1807 and 552396.3.peg.1808) or 552396.3.peg.2337 | -
Acetyl-CoA:carbon-dioxide ligase (ADP-forming) | Acetyl-CoA + Carboxybiotin-carboxyl-carrier protein => Holocarboxylase (biotin covalent bound to Lys residue of apoC) + Malonyl-CoA | cytosol | 6.4.1.2 | 552396.3.peg.2427 and 552396.3.peg.2428 | -
Pyruvate-flavodoxin oxidoreductase (EC 1.2.7.-) | Acetyl-CoA + CO2 + Reduced ferredoxin <=> CoA + Oxidized ferredoxin + H+ + Pyruvate | cytosol | 1.2.7.1 | 552396.3.peg.2185 | -
D-lactate dehydrogenase | D-lactate + Ubiquinone-8 => Pyruvate + Ubiquinol-8 | cytosol | 1.1.2.4 | 552396.3.peg.791 | -
Lactoylglutathione Lyase | Reduced glutathione + methylglyoxal => (R)-S-lactoylglutathionate(1-) | cytosol | 4.4.1.5 | 552396.3.peg.2781 | -
L-Lactate dehydrogenase, irreversible | 2 Ferricytochrome c + L-lactate => 2 Ferrocytochrome C + 2 H+ + Pyruvate | cytosol | - | 552396.3.peg.1466 or 552396.3.peg.2400 | -
L-Lactate dehydrogenase (ubiquinone) | L-lactate + Ubiquinone-8 => Pyruvate + Ubiquinol-8 | cytosol | 1.1.2.3 | 552396.3.peg.1466 or 552396.3.peg.2400 | -
L-Lactate dehydrogenase (menaquinone) | L-lactate + Menaquinone 8 => Menaquinol 8 + Pyruvate | cytosol | 1.1.2.3 | 552396.3.peg.1466 or 552396.3.peg.2400 | -
Malic Enzyme (NADP) | L-malate + NADP+ => CO2 + NADPH + Pyruvate | cytosol | 1.1.1.40 | 552396.3.peg.2363 | -

Genes: 552396.3.peg.1324, 552396.3.peg.2427, 552396.3.peg.2428, 552396.3.peg.768, 552396.3.peg.1677, 552396.3.peg.791, 552396.3.peg.2781, 552396.3.peg.1466, 552396.3.peg.2400, 552396.3.peg.2363, 552396.3.peg.1220, 552396.3.peg.1221, 552396.3.peg.1384, 552396.3.peg.1385, 552396.3.peg.1480, 552396.3.peg.1481, 552396.3.peg.1807, 552396.3.peg.1808, 552396.3.peg.2337, 552396.3.peg.2185, 552396.3.peg.2610, 552396.3.peg.500